Steroid biosynthesis in Saccharomyces cerevisiae S288C
Subsystem of ec3HP (hongzhonglu/Unified_Yeast_GEMs_Database), a genome-scale metabolic model of Saccharomyces cerevisiae S288C. It holds 125 reactions and 25 genes.
The model file names no subsystems; reactions are grouped by the subsystem or pathway that their identifiers have in BiGG, VMH, KEGG or MetaCyc, so a group may be only a fragment of its pathway.

reaction | equation | compartment | EC | gene rule | PMID
r_0244No1: C-s24 sterol reductase (No1) | ergosta-5,7,22,24(28)-tetraen-3beta-ol [endoplasmic reticulum] + H+ [endoplasmic reticulum] + NADPH [endoplasmic reticulum] + 0.000402188 prot_P25340 [cytoplasm] -> ergosterol [endoplasmic reticulum] + NADP(+) [endoplasmic reticulum] | several | - | ERG4 [YGL012W] | -
r_0698No1: lanosterol synthase (No1) | (S)-2,3-epoxysqualene + 6.8144e-05 prot_P38604 -> lanosterol | cytoplasm | - | ERG7 [YHR072W] | -
r_0317No1: cytochrome P450 lanosterol 14-alpha-demethylase (NADP) (No1) | 2 H+ + lanosterol + 3 NADPH + 3 oxygen + 8.16993e-05 prot_P10614 + 8.16993e-05 prot_P16603 -> 4,4-dimethyl-5alpha-cholesta-8,14,24-trien-3beta-ol + formate + 4 H2O + 3 NADP(+) | cytoplasm | - | ERG11 [YHR007C] and NCP1 [YHR042W] | -
r_0231No1: C-14 sterol reductase (No1) | 4,4-dimethyl-5alpha-cholesta-8,14,24-trien-3beta-ol + H+ + NADPH + 0.00429 prot_P32462 -> 14-demethyllanosterol + NADP(+) | cytoplasm | - | ERG24 [YNL280C] | -
r_0241No1: C-4 sterol methyl oxidase (4,4-dimethylzymosterol) (No1) | 14-demethyllanosterol + 3 H+ + 3 NADPH + 3 oxygen + 3.0068e-07 prot_P53045 -> 4beta-methylzymosterol-4alpha-carboxylic acid + 4 H2O + 3 NADP(+) | cytoplasm | - | ERG25 [YGR060W] | -
r_0235No1: C-3 sterol dehydrogenase (4-methylzymosterol) (No1) | 4beta-methylzymosterol-4alpha-carboxylic acid + NAD + 2.33035e-08 prot_P53199 -> 3-dehydro-4-methylzymosterol + CO2 + H+ + NADH | cytoplasm | - | ERG26 [YGL001C] | -
r_0236No1: C-3 sterol keto reductase (4-methylzymosterol) (No1) | 3-dehydro-4-methylzymosterol + H+ + NADPH + 0.000380518 prot_Q12452 -> 4alpha-methylzymosterol + NADP(+) | cytoplasm | - | ERG27 [YLR100W] | -
r_0238No1: C-4 methyl sterol oxidase (No1) | 4alpha-methylzymosterol + H+ + NADPH + oxygen + 3.0068e-07 prot_P53045 -> H2O + NADP(+) + zymosterol intermediate 1a | cytoplasm | - | ERG25 [YGR060W] | -
r_0234No1: C-3 sterol dehydrogenase (No1) | NADP(+) + zymosterol intermediate 1c + 2.33035e-08 prot_P53199 -> CO2 + H+ + NADPH + zymosterol intermediate 2 | cytoplasm | - | ERG26 [YGL001C] | -
r_0237No1: C-3 sterol keto reductase (zymosterol) (No1) | H+ + NADPH + zymosterol intermediate 2 + 0.000380518 prot_Q12452 -> NADP(+) + zymosterol | cytoplasm | - | ERG27 [YLR100W] | -
r_0986No1: S-adenosyl-methionine delta-24-sterol-c-methyltransferase (No1) | S-adenosyl-L-methionine + zymosterol + 0.0252525 prot_P25087 -> fecosterol + H+ + S-adenosyl-L-homocysteine | cytoplasm | - | ERG6 [YML008C] | -
r_0243No1: C-8 sterol isomerase (No1) | fecosterol + 1.66334e-08 prot_P32352 -> episterol | cytoplasm | - | ERG2 [YMR202W] | -
r_0242No1: C-5 sterol desaturase (No1) | episterol + H+ + NADPH + oxygen + 0.0185185 prot_P32353 -> ergosta-5,7,24(28)-trien-3beta-ol + 2 H2O + NADP(+) | cytoplasm | - | ERG3 [YLR056W] | -
r_0233No1: C-22 sterol desaturase (NADP) (No1) | ergosta-5,7,24(28)-trien-3beta-ol + H+ + NADPH + oxygen + 0.0185185 prot_P54781 -> ergosta-5,7,22,24(28)-tetraen-3beta-ol + 2 H2O + NADP(+) | cytoplasm | - | ERG5 [YMR015C] | -
r_0239No1: C-4 methyl sterol oxidase (No1) | H+ + NADPH + oxygen + zymosterol intermediate 1a + 3.0068e-07 prot_P53045 -> 2 H2O + NADP(+) + zymosterol intermediate 1b | cytoplasm | - | ERG25 [YGR060W] | -
r_0240No1: C-4 methyl sterol oxidase (No1) | H+ + NADPH + oxygen + zymosterol intermediate 1b + 3.0068e-07 prot_P53045 -> H2O + NADP(+) + zymosterol intermediate 1c | cytoplasm | - | ERG25 [YGR060W] | -
r_1010No1: squalene epoxidase (NAD) (No1) | H+ [endoplasmic reticulum] + NADH [endoplasmic reticulum] + oxygen [endoplasmic reticulum] + squalene [endoplasmic reticulum] + 0.00365497 prot_P32476 [cytoplasm] -> (S)-2,3-epoxysqualene [endoplasmic reticulum] + H2O [endoplasmic reticulum] + NAD [endoplasmic reticulum] | several | - | ERG1 [YGR175C] | -
r_1011No1: squalene epoxidase (NADP) (No1) | H+ [endoplasmic reticulum] + NADPH [endoplasmic reticulum] + oxygen [endoplasmic reticulum] + squalene [endoplasmic reticulum] + 0.00365497 prot_P32476 [cytoplasm] -> (S)-2,3-epoxysqualene [endoplasmic reticulum] + H2O [endoplasmic reticulum] + NADP(+) [endoplasmic reticulum] | several | - | ERG1 [YGR175C] | -
r_1012No1: squalene synthase (No1) | 2 farnesyl diphosphate + H+ + NADPH + 0.00016835 prot_P29704 -> 2 diphosphate + NADP(+) + squalene | cytoplasm | - | ERG9 [YHR190W] | -
arm_r_2340: 1-acyl-sn-glycerol-3-phosphate acyltransferase (1-16:0, 2-18:1), lipid particle (arm) | oleoyl-CoA + 1-acyl-sn-glycerol 3-phosphate (16:0) -> pmet_r_2340 | lipid particle | - | SLC1 [YDL052C] or TGL4 [YKR089C] or TGL5 [YOR081C] | -
arm_r_2341: 1-acyl-sn-glycerol-3-phosphate acyltransferase (1-16:1, 2-18:1), lipid particle (arm) | oleoyl-CoA + 1-acyl-sn-glycerol 3-phosphate (16:1) -> pmet_r_2341 | lipid particle | - | SLC1 [YDL052C] or TGL4 [YKR089C] or TGL5 [YOR081C] | -
arm_r_2342: 1-acyl-sn-glycerol-3-phosphate acyltransferase (1-18:0, 2-18:1), lipid particle (arm) | oleoyl-CoA + 1-acyl-sn-glycerol 3-phosphate (18:0) -> pmet_r_2342 | lipid particle | - | SLC1 [YDL052C] or TGL4 [YKR089C] or TGL5 [YOR081C] | -
arm_r_2343: 1-acyl-sn-glycerol-3-phosphate acyltransferase (1-18:1, 2-18:1), lipid particle (arm) | oleoyl-CoA + 1-acyl-sn-glycerol 3-phosphate (18:1) -> pmet_r_2343 | lipid particle | - | SLC1 [YDL052C] or TGL4 [YKR089C] or TGL5 [YOR081C] | -
arm_r_2368: diacylglycerol acyltransferase (1-16:0, 2-16:1, 3-16:0), ER membrane (arm) | palmitoyl-CoA + diglyceride (1-16:0, 2-16:1) -> pmet_r_2368 | endoplasmic reticulum membrane | - | ARE1 [YCR048W] or ARE2 [YNR019W] or DGA1 [YOR245C] | -
arm_r_2369: diacylglycerol acyltransferase (1-16:0, 2-18:1, 3-16:0), ER membrane (arm) | palmitoyl-CoA + diglyceride (1-16:0, 2-18:1) -> pmet_r_2369 | endoplasmic reticulum membrane | - | ARE1 [YCR048W] or ARE2 [YNR019W] or DGA1 [YOR245C] | -
arm_r_2370: diacylglycerol acyltransferase (1-16:1, 2-16:1, 3-16:0), ER membrane (arm) | palmitoyl-CoA + diglyceride (1-16:1, 2-16:1) -> pmet_r_2370 | endoplasmic reticulum membrane | - | ARE1 [YCR048W] or ARE2 [YNR019W] or DGA1 [YOR245C] | -
arm_r_2371: diacylglycerol acyltransferase (1-16:1, 2-18:1, 3-16:0), ER membrane (arm) | palmitoyl-CoA + diglyceride (1-16:1, 2-18:1) -> pmet_r_2371 | endoplasmic reticulum membrane | - | ARE1 [YCR048W] or ARE2 [YNR019W] or DGA1 [YOR245C] | -
arm_r_2372: diacylglycerol acyltransferase (1-18:0, 2-16:1, 3-16:0), ER membrane (arm) | palmitoyl-CoA + diglyceride (1-18:0, 2-16:1) -> pmet_r_2372 | endoplasmic reticulum membrane | - | ARE1 [YCR048W] or ARE2 [YNR019W] or DGA1 [YOR245C] | -
arm_r_2373: diacylglycerol acyltransferase (1-18:0, 2-18:1, 3-16:0), ER membrane (arm) | palmitoyl-CoA + diglyceride (1-18:0, 2-18:1) -> pmet_r_2373 | endoplasmic reticulum membrane | - | ARE1 [YCR048W] or ARE2 [YNR019W] or DGA1 [YOR245C] | -
arm_r_2374: diacylglycerol acyltransferase (1-18:1, 2-16:1, 3-16:0), ER membrane (arm) | palmitoyl-CoA + diglyceride (1-18:1, 2-16:1) -> pmet_r_2374 | endoplasmic reticulum membrane | - | ARE1 [YCR048W] or ARE2 [YNR019W] or DGA1 [YOR245C] | -
arm_r_2375: diacylglycerol acyltransferase (1-18:1, 2-18:1, 3-16:0), ER membrane (arm) | palmitoyl-CoA + diglyceride (1-18:1, 2-18:1) -> pmet_r_2375 | endoplasmic reticulum membrane | - | ARE1 [YCR048W] or ARE2 [YNR019W] or DGA1 [YOR245C] | -
arm_r_2384: diacylglycerol acyltransferase (1-16:0, 2-16:1, 3-18:0), ER membrane (arm) | stearoyl-CoA + diglyceride (1-16:0, 2-16:1) -> pmet_r_2384 | endoplasmic reticulum membrane | - | ARE1 [YCR048W] or ARE2 [YNR019W] or DGA1 [YOR245C] | -
arm_r_2385: diacylglycerol acyltransferase (1-16:0, 2-18:1, 3-18:0), ER membrane (arm) | stearoyl-CoA + diglyceride (1-16:0, 2-18:1) -> pmet_r_2385 | endoplasmic reticulum membrane | - | ARE1 [YCR048W] or ARE2 [YNR019W] or DGA1 [YOR245C] | -
arm_r_2386: diacylglycerol acyltransferase (1-16:1, 2-16:1, 3-18:0), ER membrane (arm) | stearoyl-CoA + diglyceride (1-16:1, 2-16:1) -> pmet_r_2386 | endoplasmic reticulum membrane | - | ARE1 [YCR048W] or ARE2 [YNR019W] or DGA1 [YOR245C] | -
arm_r_2387: diacylglycerol acyltransferase (1-16:1, 2-18:1, 3-18:0), ER membrane (arm) | stearoyl-CoA + diglyceride (1-16:1, 2-18:1) -> pmet_r_2387 | endoplasmic reticulum membrane | - | ARE1 [YCR048W] or ARE2 [YNR019W] or DGA1 [YOR245C] | -
arm_r_2388: diacylglycerol acyltransferase (1-18:0, 2-16:1, 3-18:0), ER membrane (arm) | stearoyl-CoA + diglyceride (1-18:0, 2-16:1) -> pmet_r_2388 | endoplasmic reticulum membrane | - | ARE1 [YCR048W] or ARE2 [YNR019W] or DGA1 [YOR245C] | -
arm_r_2389: diacylglycerol acyltransferase (1-18:0, 2-18:1, 3-18:0), ER membrane (arm) | stearoyl-CoA + diglyceride (1-18:0, 2-18:1) -> pmet_r_2389 | endoplasmic reticulum membrane | - | ARE1 [YCR048W] or ARE2 [YNR019W] or DGA1 [YOR245C] | -
arm_r_2390: diacylglycerol acyltransferase (1-18:1, 2-16:1, 3-18:0), ER membrane (arm) | stearoyl-CoA + diglyceride (1-18:1, 2-16:1) -> pmet_r_2390 | endoplasmic reticulum membrane | - | ARE1 [YCR048W] or ARE2 [YNR019W] or DGA1 [YOR245C] | -
arm_r_2391: diacylglycerol acyltransferase (1-18:1, 2-18:1, 3-18:0), ER membrane (arm) | stearoyl-CoA + diglyceride (1-18:1, 2-18:1) -> pmet_r_2391 | endoplasmic reticulum membrane | - | ARE1 [YCR048W] or ARE2 [YNR019W] or DGA1 [YOR245C] | -
arm_r_3252: ergosteryl ester hydrolase (16:1), lipid particle (arm) | ergosteryl palmitoleate + H2O -> pmet_r_3252 | lipid particle | - | TGL1 [YKL140W] or YEH1 [YLL012W] | -
arm_r_3253: ergosteryl ester hydrolase (18:1), lipid particle (arm) | H2O + ergosteryl oleate -> pmet_r_3253 | lipid particle | - | TGL1 [YKL140W] or YEH1 [YLL012W] | -
arm_r_3264: TAG lipase (1-16:0, 2-16:1, 3-16:0), lipid particle (arm) | triglyceride (1-16:0, 2-16:1, 3-16:0) + H2O -> pmet_r_3264 | lipid particle | - | LDH1 [YBR204C] or TGL4 [YKR089C] or TGL3 [YMR313C] or TGL5 [YOR081C] or ATG15 [YCR068W] | -
arm_r_3265: TAG lipase (1-16:0, 2-16:1, 3-16:1), lipid particle (arm) | triglyceride (1-16:0, 2-16:1, 3-16:1) + H2O -> pmet_r_3265 | lipid particle | - | LDH1 [YBR204C] or TGL4 [YKR089C] or TGL3 [YMR313C] or TGL5 [YOR081C] | -
arm_r_3266: TAG lipase (1-16:0, 2-16:1, 3-18:0), lipid particle (arm) | triglyceride (1-16:0, 2-16:1, 3-18:0) + H2O -> pmet_r_3266 | lipid particle | - | LDH1 [YBR204C] or TGL4 [YKR089C] or TGL3 [YMR313C] or TGL5 [YOR081C] | -
arm_r_3267: TAG lipase (1-16:0, 2-16:1, 3-18:1), lipid particle (arm) | triglyceride (1-16:0, 2-16:1, 3-18:1) + H2O -> pmet_r_3267 | lipid particle | - | LDH1 [YBR204C] or TGL4 [YKR089C] or TGL3 [YMR313C] or TGL5 [YOR081C] | -
arm_r_3268: TAG lipase (1-16:1, 2-16:1, 3-16:0), lipid particle (arm) | triglyceride (1-16:1, 2-16:1, 3-16:0) + H2O -> pmet_r_3268 | lipid particle | - | LDH1 [YBR204C] or TGL4 [YKR089C] or TGL3 [YMR313C] or TGL5 [YOR081C] | -
arm_r_3269: TAG lipase (1-16:1, 2-16:1, 3-16:1), lipid particle (arm) | triglyceride (1-16:1, 2-16:1, 3-16:1) + H2O -> pmet_r_3269 | lipid particle | - | LDH1 [YBR204C] or TGL4 [YKR089C] or TGL3 [YMR313C] or TGL5 [YOR081C] | -
arm_r_3270: TAG lipase (1-16:1, 2-16:1, 3-18:0), lipid particle (arm) | triglyceride (1-16:1, 2-16:1, 3-18:0) + H2O -> pmet_r_3270 | lipid particle | - | LDH1 [YBR204C] or TGL4 [YKR089C] or TGL3 [YMR313C] or TGL5 [YOR081C] | -
arm_r_3271: TAG lipase (1-16:1, 2-16:1, 3-18:1), lipid particle (arm) | triglyceride (1-16:1, 2-16:1, 3-18:1) + H2O -> pmet_r_3271 | lipid particle | - | LDH1 [YBR204C] or TGL4 [YKR089C] or TGL3 [YMR313C] or TGL5 [YOR081C] | -
arm_r_3272: TAG lipase (1-18:0, 2-16:1, 3-16:0), lipid particle (arm) | triglyceride (1-18:0, 2-16:1, 3-16:0) + H2O -> pmet_r_3272 | lipid particle | - | LDH1 [YBR204C] or TGL4 [YKR089C] or TGL3 [YMR313C] or TGL5 [YOR081C] | -
arm_r_3273: TAG lipase (1-18:0, 2-16:1, 3-16:1), lipid particle (arm) | triglyceride (1-18:0, 2-16:1, 3-16:1) + H2O -> pmet_r_3273 | lipid particle | - | LDH1 [YBR204C] or TGL4 [YKR089C] or TGL3 [YMR313C] or TGL5 [YOR081C] | -
arm_r_3274: TAG lipase (1-18:0, 2-16:1, 3-18:0), lipid particle (arm) | triglyceride (1-18:0, 2-16:1, 3-18:0) + H2O -> pmet_r_3274 | lipid particle | - | LDH1 [YBR204C] or TGL4 [YKR089C] or TGL3 [YMR313C] or TGL5 [YOR081C] | -
arm_r_3275: TAG lipase (1-18:0, 2-16:1, 3-18:1), lipid particle (arm) | triglyceride (1-18:0, 2-16:1, 3-18:1) + H2O -> pmet_r_3275 | lipid particle | - | LDH1 [YBR204C] or TGL4 [YKR089C] or TGL3 [YMR313C] or TGL5 [YOR081C] | -
arm_r_3276: TAG lipase (1-18:1, 2-16:1, 3-16:0), lipid particle (arm) | triglyceride (1-18:1, 2-16:1, 3-16:0) + H2O -> pmet_r_3276 | lipid particle | - | LDH1 [YBR204C] or TGL4 [YKR089C] or TGL3 [YMR313C] or TGL5 [YOR081C] | -
arm_r_3277: TAG lipase (1-18:1, 2-16:1, 3-16:1), lipid particle (arm) | triglyceride (1-18:1, 2-16:1, 3-16:1) + H2O -> pmet_r_3277 | lipid particle | - | LDH1 [YBR204C] or TGL4 [YKR089C] or TGL3 [YMR313C] or TGL5 [YOR081C] | -
arm_r_3278: TAG lipase (1-18:1, 2-16:1, 3-18:0), lipid particle (arm) | triglyceride (1-18:1, 2-16:1, 3-18:0) + H2O -> pmet_r_3278 | lipid particle | - | LDH1 [YBR204C] or TGL4 [YKR089C] or TGL3 [YMR313C] or TGL5 [YOR081C] | -
arm_r_3279: TAG lipase (1-18:1, 2-16:1, 3-18:1), lipid particle (arm) | triglyceride (1-18:1, 2-16:1, 3-18:1) + H2O -> pmet_r_3279 | lipid particle | - | LDH1 [YBR204C] or TGL4 [YKR089C] or TGL3 [YMR313C] or TGL5 [YOR081C] | -
arm_r_3280: TAG lipase (1-16:0, 2-18:1, 3-16:0), lipid particle (arm) | triglyceride (1-16:0, 2-18:1, 3-16:0) + H2O -> pmet_r_3280 | lipid particle | - | LDH1 [YBR204C] or TGL4 [YKR089C] or TGL3 [YMR313C] or TGL5 [YOR081C] | -
arm_r_3281: TAG lipase (1-16:0, 2-18:1, 3-16:1), lipid particle (arm) | triglyceride (1-16:0, 2-18:1, 3-16:1) + H2O -> pmet_r_3281 | lipid particle | - | LDH1 [YBR204C] or TGL4 [YKR089C] or TGL3 [YMR313C] or TGL5 [YOR081C] | -
arm_r_3282: TAG lipase (1-16:0, 2-18:1, 3-18:0), lipid particle (arm) | triglyceride (1-16:0, 2-18:1, 3-18:0) + H2O -> pmet_r_3282 | lipid particle | - | LDH1 [YBR204C] or TGL4 [YKR089C] or TGL3 [YMR313C] or TGL5 [YOR081C] | -
arm_r_3283: TAG lipase (1-16:0, 2-18:1, 3-18:1), lipid particle (arm) | triglyceride (1-16:0, 2-18:1, 3-18:1) + H2O -> pmet_r_3283 | lipid particle | - | LDH1 [YBR204C] or TGL4 [YKR089C] or TGL3 [YMR313C] or TGL5 [YOR081C] | -
arm_r_3284: TAG lipase (1-16:1, 2-18:1, 3-16:0), lipid particle (arm) | triglyceride (1-16:1, 2-18:1, 3-16:0) + H2O -> pmet_r_3284 | lipid particle | - | LDH1 [YBR204C] or TGL4 [YKR089C] or TGL3 [YMR313C] or TGL5 [YOR081C] | -
arm_r_3285: TAG lipase (1-16:1, 2-18:1, 3-16:1), lipid particle (arm) | triglyceride (1-16:1, 2-18:1, 3-16:1) + H2O -> pmet_r_3285 | lipid particle | - | LDH1 [YBR204C] or TGL4 [YKR089C] or TGL3 [YMR313C] or TGL5 [YOR081C] | -
arm_r_3286: TAG lipase (1-16:1, 2-18:1, 3-18:0), lipid particle (arm) | triglyceride (1-16:1, 2-18:1, 3-18:0) + H2O -> pmet_r_3286 | lipid particle | - | LDH1 [YBR204C] or TGL4 [YKR089C] or TGL3 [YMR313C] or TGL5 [YOR081C] | -
arm_r_3287: TAG lipase (1-16:1, 2-18:1, 3-18:1), lipid particle (arm) | triglyceride (1-16:1, 2-18:1, 3-18:1) + H2O -> pmet_r_3287 | lipid particle | - | LDH1 [YBR204C] or TGL4 [YKR089C] or TGL3 [YMR313C] or TGL5 [YOR081C] | -
arm_r_3288: TAG lipase (1-18:0, 2-18:1, 3-16:0), lipid particle (arm) | triglyceride (1-18:0, 2-18:1, 3-16:0) + H2O -> pmet_r_3288 | lipid particle | - | LDH1 [YBR204C] or TGL4 [YKR089C] or TGL3 [YMR313C] or TGL5 [YOR081C] | -
arm_r_3289: TAG lipase (1-18:0, 2-18:1, 3-16:1), lipid particle (arm) | triglyceride (1-18:0, 2-18:1, 3-16:1) + H2O -> pmet_r_3289 | lipid particle | - | LDH1 [YBR204C] or TGL4 [YKR089C] or TGL3 [YMR313C] or TGL5 [YOR081C] | -
arm_r_3290: TAG lipase (1-18:0, 2-18:1, 3-18:0), lipid particle (arm) | triglyceride (1-18:0, 2-18:1, 3-18:0) + H2O -> pmet_r_3290 | lipid particle | - | LDH1 [YBR204C] or TGL4 [YKR089C] or TGL3 [YMR313C] or TGL5 [YOR081C] | -
arm_r_3291: TAG lipase (1-18:0, 2-18:1, 3-18:1), lipid particle (arm) | triglyceride (1-18:0, 2-18:1, 3-18:1) + H2O -> pmet_r_3291 | lipid particle | - | LDH1 [YBR204C] or TGL4 [YKR089C] or TGL3 [YMR313C] or TGL5 [YOR081C] | -
arm_r_3292: TAG lipase (1-18:1, 2-18:1, 3-16:0), lipid particle (arm) | triglyceride (1-18:1, 2-18:1, 3-16:0) + H2O -> pmet_r_3292 | lipid particle | - | LDH1 [YBR204C] or TGL4 [YKR089C] or TGL3 [YMR313C] or TGL5 [YOR081C] | -
arm_r_3293: TAG lipase (1-18:1, 2-18:1, 3-16:1), lipid particle (arm) | triglyceride (1-18:1, 2-18:1, 3-16:1) + H2O -> pmet_r_3293 | lipid particle | - | LDH1 [YBR204C] or TGL4 [YKR089C] or TGL3 [YMR313C] or TGL5 [YOR081C] | -
arm_r_3294: TAG lipase (1-18:1, 2-18:1, 3-18:0), lipid particle (arm) | triglyceride (1-18:1, 2-18:1, 3-18:0) + H2O -> pmet_r_3294 | lipid particle | - | LDH1 [YBR204C] or TGL4 [YKR089C] or TGL3 [YMR313C] or TGL5 [YOR081C] | -
arm_r_3295: TAG lipase (1-18:1, 2-18:1, 3-18:1), lipid particle (arm) | triglyceride (1-18:1, 2-18:1, 3-18:1) + H2O -> pmet_r_3295 | lipid particle | - | LDH1 [YBR204C] or TGL4 [YKR089C] or TGL3 [YMR313C] or TGL5 [YOR081C] | -
r_3316No1: PC phospholipase A2 (1-16:0, 2-16:1), lipid particle (No1) | H2O [lipid particle] + phosphatidylcholine (1-16:0, 2-16:1) [lipid particle] + 2.25836e-05 prot_P36165 [cytoplasm] -> H+ [lipid particle] + palmitoleate [lipid particle] + 1-acylglycerophosphocholine (16:0) [lipid particle] | several | - | TGL4 [YKR089C] | -
r_3317No1: PC phospholipase A2 (1-16:1, 2-16:1), lipid particle (No1) | H2O [lipid particle] + phosphatidylcholine (1-16:1, 2-16:1) [lipid particle] + 2.25836e-05 prot_P36165 [cytoplasm] -> H+ [lipid particle] + palmitoleate [lipid particle] + 1-acylglycerophosphocholine (16:1) [lipid particle] | several | - | TGL4 [YKR089C] | -
r_3318No1: PC phospholipase A2 (1-18:0, 2-16:1), lipid particle (No1) | H2O [lipid particle] + phosphatidylcholine (1-18:0, 2-16:1) [lipid particle] + 2.25836e-05 prot_P36165 [cytoplasm] -> H+ [lipid particle] + palmitoleate [lipid particle] + 1-acylglycerophosphocholine (18:0) [lipid particle] | several | - | TGL4 [YKR089C] | -
r_3319No1: PC phospholipase A2 (1-18:1, 2-16:1), lipid particle (No1) | H2O [lipid particle] + phosphatidylcholine (1-18:1, 2-16:1) [lipid particle] + 2.25836e-05 prot_P36165 [cytoplasm] -> H+ [lipid particle] + palmitoleate [lipid particle] + 1-acylglycerophosphocholine (18:1) [lipid particle] | several | - | TGL4 [YKR089C] | -
r_3320No1: PC phospholipase A2 (1-16:0, 2-18:1), lipid particle (No1) | H2O [lipid particle] + phosphatidylcholine (1-16:0, 2-18:1) [lipid particle] + 2.25836e-05 prot_P36165 [cytoplasm] -> H+ [lipid particle] + oleate [lipid particle] + 1-acylglycerophosphocholine (16:0) [lipid particle] | several | - | TGL4 [YKR089C] | -
r_3321No1: PC phospholipase A2 (1-16:1, 2-18:1), lipid particle (No1) | H2O [lipid particle] + phosphatidylcholine (1-16:1, 2-18:1) [lipid particle] + 2.25836e-05 prot_P36165 [cytoplasm] -> H+ [lipid particle] + oleate [lipid particle] + 1-acylglycerophosphocholine (16:1) [lipid particle] | several | - | TGL4 [YKR089C] | -
r_3322No1: PC phospholipase A2 (1-18:0, 2-18:1), lipid particle (No1) | H2O [lipid particle] + phosphatidylcholine (1-18:0, 2-18:1) [lipid particle] + 2.25836e-05 prot_P36165 [cytoplasm] -> H+ [lipid particle] + oleate [lipid particle] + 1-acylglycerophosphocholine (18:0) [lipid particle] | several | - | TGL4 [YKR089C] | -
r_3323No1: PC phospholipase A2 (1-18:1, 2-18:1), lipid particle (No1) | H2O [lipid particle] + phosphatidylcholine (1-18:1, 2-18:1) [lipid particle] + 2.25836e-05 prot_P36165 [cytoplasm] -> H+ [lipid particle] + oleate [lipid particle] + 1-acylglycerophosphocholine (18:1) [lipid particle] | several | - | TGL4 [YKR089C] | -
r_3324No1: PE phospholipase A2 (1-16:0, 2-16:1), lipid particle (No1) | H2O [lipid particle] + phosphatidylethanolamine (1-16:0, 2-16:1) [lipid particle] + 2.25836e-05 prot_P36165 [cytoplasm] -> H+ [lipid particle] + palmitoleate [lipid particle] + 1-acylglycerophosphoethanolamine (16:0) [lipid particle] | several | - | TGL4 [YKR089C] | -
r_3325No1: PE phospholipase A2 (1-16:1, 2-16:1), lipid particle (No1) | H2O [lipid particle] + phosphatidylethanolamine (1-16:1, 2-16:1) [lipid particle] + 2.25836e-05 prot_P36165 [cytoplasm] -> H+ [lipid particle] + palmitoleate [lipid particle] + 1-acylglycerophosphoethanolamine (16:1) [lipid particle] | several | - | TGL4 [YKR089C] | -
r_3326No1: PE phospholipase A2 (1-18:0, 2-16:1), lipid particle (No1) | H2O [lipid particle] + phosphatidylethanolamine (1-18:0, 2-16:1) [lipid particle] + 2.25836e-05 prot_P36165 [cytoplasm] -> H+ [lipid particle] + palmitoleate [lipid particle] + 1-acylglycerophosphoethanolamine (18:0) [lipid particle] | several | - | TGL4 [YKR089C] | -
r_3327No1: PE phospholipase A2 (1-18:1, 2-16:1), lipid particle (No1) | H2O [lipid particle] + phosphatidylethanolamine (1-18:1, 2-16:1) [lipid particle] + 2.25836e-05 prot_P36165 [cytoplasm] -> H+ [lipid particle] + palmitoleate [lipid particle] + 1-acylglycerophosphoethanolamine (18:1) [lipid particle] | several | - | TGL4 [YKR089C] | -
r_3328No1: PE phospholipase A2 (1-16:0, 2-18:1), lipid particle (No1) | H2O [lipid particle] + phosphatidylethanolamine (1-16:0, 2-18:1) [lipid particle] + 2.25836e-05 prot_P36165 [cytoplasm] -> H+ [lipid particle] + oleate [lipid particle] + 1-acylglycerophosphoethanolamine (16:0) [lipid particle] | several | - | TGL4 [YKR089C] | -
r_3329No1: PE phospholipase A2 (1-16:1, 2-18:1), lipid particle (No1) | H2O [lipid particle] + phosphatidylethanolamine (1-16:1, 2-18:1) [lipid particle] + 2.25836e-05 prot_P36165 [cytoplasm] -> H+ [lipid particle] + oleate [lipid particle] + 1-acylglycerophosphoethanolamine (16:1) [lipid particle] | several | - | TGL4 [YKR089C] | -
r_3330No1: PE phospholipase A2 (1-18:0, 2-18:1), lipid particle (No1) | H2O [lipid particle] + phosphatidylethanolamine (1-18:0, 2-18:1) [lipid particle] + 2.25836e-05 prot_P36165 [cytoplasm] -> H+ [lipid particle] + oleate [lipid particle] + 1-acylglycerophosphoethanolamine (18:0) [lipid particle] | several | - | TGL4 [YKR089C] | -
r_3331No1: PE phospholipase A2 (1-18:1, 2-18:1), lipid particle (No1) | H2O [lipid particle] + phosphatidylethanolamine (1-18:1, 2-18:1) [lipid particle] + 2.25836e-05 prot_P36165 [cytoplasm] -> H+ [lipid particle] + oleate [lipid particle] + 1-acylglycerophosphoethanolamine (18:1) [lipid particle] | several | - | TGL4 [YKR089C] | -
arm_r_0127_REV: acyl-CoA:sterol acyltransferase (oleoyl-CoA:ergosterol), ER membrane (reversible) (arm) | CoA + ergosteryl oleate -> pmet_r_0127_REV | endoplasmic reticulum membrane | - | ARE1 [YCR048W] or ARE2 [YNR019W] | -
arm_r_0132_REV: acyl-CoA:sterol acyltransferase (palmitoleoyl-CoA:ergosterol), ER membrane (reversible) (arm) | CoA + ergosteryl palmitoleate -> pmet_r_0132_REV | endoplasmic reticulum membrane | - | ARE1 [YCR048W] or ARE2 [YNR019W] | -
r_0126No1: acyl-CoA:sterol acyltransferase (oleoyl-CoA:episterol), ER membrane (No1) | oleoyl-CoA [endoplasmic reticulum membrane] + episterol [endoplasmic reticulum membrane] + 2.68998e-08 prot_P25628 [cytoplasm] -> CoA [endoplasmic reticulum membrane] + episteryl oleate [endoplasmic reticulum membrane] | several | - | ARE1 [YCR048W] | -
r_0126_REVNo1: acyl-CoA:sterol acyltransferase (oleoyl-CoA:episterol), ER membrane (reversible) (No1) | CoA [endoplasmic reticulum membrane] + episteryl oleate [endoplasmic reticulum membrane] + 2.68998e-08 prot_P25628 [cytoplasm] -> oleoyl-CoA [endoplasmic reticulum membrane] + episterol [endoplasmic reticulum membrane] | several | - | ARE1 [YCR048W] | -
arm_r_0127: acyl-CoA:sterol acyltransferase (oleoyl-CoA:ergosterol), ER membrane (arm) | oleoyl-CoA + ergosterol -> pmet_r_0127 | endoplasmic reticulum membrane | - | ARE1 [YCR048W] or ARE2 [YNR019W] | -
r_0128No1: acyl-CoA:sterol acyltransferase (oleoyl-CoA:fecosterol), ER membrane (No1) | oleoyl-CoA [endoplasmic reticulum membrane] + fecosterol [endoplasmic reticulum membrane] + 2.68998e-08 prot_P25628 [cytoplasm] -> CoA [endoplasmic reticulum membrane] + fecosteryl oleate [endoplasmic reticulum membrane] | several | - | ARE1 [YCR048W] | -
r_0128_REVNo1: acyl-CoA:sterol acyltransferase (oleoyl-CoA:fecosterol), ER membrane (reversible) (No1) | CoA [endoplasmic reticulum membrane] + fecosteryl oleate [endoplasmic reticulum membrane] + 2.68998e-08 prot_P25628 [cytoplasm] -> oleoyl-CoA [endoplasmic reticulum membrane] + fecosterol [endoplasmic reticulum membrane] | several | - | ARE1 [YCR048W] | -
r_0129No1: acyl-CoA:sterol acyltransferase (oleoyl-CoA:lanosterol), ER membrane (No1) | oleoyl-CoA [endoplasmic reticulum membrane] + lanosterol [endoplasmic reticulum membrane] + 2.68998e-08 prot_P25628 [cytoplasm] -> CoA [endoplasmic reticulum membrane] + lanosteryl oleate [endoplasmic reticulum membrane] | several | - | ARE1 [YCR048W] | -
r_0129_REVNo1: acyl-CoA:sterol acyltransferase (oleoyl-CoA:lanosterol), ER membrane (reversible) (No1) | CoA [endoplasmic reticulum membrane] + lanosteryl oleate [endoplasmic reticulum membrane] + 2.68998e-08 prot_P25628 [cytoplasm] -> oleoyl-CoA [endoplasmic reticulum membrane] + lanosterol [endoplasmic reticulum membrane] | several | - | ARE1 [YCR048W] | -
r_0130No1: acyl-CoA:sterol acyltransferase (oleoyl-CoA:zymosterol), ER membrane (No1) | oleoyl-CoA [endoplasmic reticulum membrane] + zymosterol [endoplasmic reticulum membrane] + 2.68998e-08 prot_P25628 [cytoplasm] -> CoA [endoplasmic reticulum membrane] + zymosteryl oleate [endoplasmic reticulum membrane] | several | - | ARE1 [YCR048W] | -
r_0130_REVNo1: acyl-CoA:sterol acyltransferase (oleoyl-CoA:zymosterol), ER membrane (reversible) (No1) | CoA [endoplasmic reticulum membrane] + zymosteryl oleate [endoplasmic reticulum membrane] + 2.68998e-08 prot_P25628 [cytoplasm] -> oleoyl-CoA [endoplasmic reticulum membrane] + zymosterol [endoplasmic reticulum membrane] | several | - | ARE1 [YCR048W] | -
arm_r_2392: diacylglycerol acyltransferase (1-16:0, 2-16:1, 3-18:1), ER membrane (arm) | oleoyl-CoA + diglyceride (1-16:0, 2-16:1) -> pmet_r_2392 | endoplasmic reticulum membrane | - | ARE1 [YCR048W] or ARE2 [YNR019W] or DGA1 [YOR245C] | -
arm_r_2393: diacylglycerol acyltransferase (1-16:0, 2-18:1, 3-18:1), ER membrane (arm) | oleoyl-CoA + diglyceride (1-16:0, 2-18:1) -> pmet_r_2393 | endoplasmic reticulum membrane | - | ARE1 [YCR048W] or ARE2 [YNR019W] or DGA1 [YOR245C] | -
arm_r_2394: diacylglycerol acyltransferase (1-16:1, 2-16:1, 3-18:1), ER membrane (arm) | oleoyl-CoA + diglyceride (1-16:1, 2-16:1) -> pmet_r_2394 | endoplasmic reticulum membrane | - | ARE1 [YCR048W] or ARE2 [YNR019W] or DGA1 [YOR245C] | -
arm_r_2395: diacylglycerol acyltransferase (1-16:1, 2-18:1, 3-18:1), ER membrane (arm) | oleoyl-CoA + diglyceride (1-16:1, 2-18:1) -> pmet_r_2395 | endoplasmic reticulum membrane | - | ARE1 [YCR048W] or ARE2 [YNR019W] or DGA1 [YOR245C] | -
arm_r_2396: diacylglycerol acyltransferase (1-18:0, 2-16:1, 3-18:1), ER membrane (arm) | oleoyl-CoA + diglyceride (1-18:0, 2-16:1) -> pmet_r_2396 | endoplasmic reticulum membrane | - | ARE1 [YCR048W] or ARE2 [YNR019W] or DGA1 [YOR245C] | -
arm_r_2397: diacylglycerol acyltransferase (1-18:0, 2-18:1, 3-18:1), ER membrane (arm) | oleoyl-CoA + diglyceride (1-18:0, 2-18:1) -> pmet_r_2397 | endoplasmic reticulum membrane | - | ARE1 [YCR048W] or ARE2 [YNR019W] or DGA1 [YOR245C] | -
arm_r_2398: diacylglycerol acyltransferase (1-18:1, 2-16:1, 3-18:1), ER membrane (arm) | oleoyl-CoA + diglyceride (1-18:1, 2-16:1) -> pmet_r_2398 | endoplasmic reticulum membrane | - | ARE1 [YCR048W] or ARE2 [YNR019W] or DGA1 [YOR245C] | -
arm_r_2399: diacylglycerol acyltransferase (1-18:1, 2-18:1, 3-18:1), ER membrane (arm) | oleoyl-CoA + diglyceride (1-18:1, 2-18:1) -> pmet_r_2399 | endoplasmic reticulum membrane | - | ARE1 [YCR048W] or ARE2 [YNR019W] or DGA1 [YOR245C] | -
r_0135No1: acyl-CoA:sterol acyltransferase (palmitoleoyl-CoA:zymosterol), ER membrane (No1) | palmitoleoyl-CoA(4-) [endoplasmic reticulum membrane] + zymosterol [endoplasmic reticulum membrane] + 2.68998e-08 prot_P25628 [cytoplasm] -> CoA [endoplasmic reticulum membrane] + zymosteryl palmitoleate [endoplasmic reticulum membrane] | several | - | ARE1 [YCR048W] | -
r_0135_REVNo1: acyl-CoA:sterol acyltransferase (palmitoleoyl-CoA:zymosterol), ER membrane (reversible) (No1) | CoA [endoplasmic reticulum membrane] + zymosteryl palmitoleate [endoplasmic reticulum membrane] + 2.68998e-08 prot_P25628 [cytoplasm] -> palmitoleoyl-CoA(4-) [endoplasmic reticulum membrane] + zymosterol [endoplasmic reticulum membrane] | several | - | ARE1 [YCR048W] | -
r_0131No1: acyl-CoA:sterol acyltransferase (palmitoleoyl-CoA:episterol), ER membrane (No1) | palmitoleoyl-CoA(4-) [endoplasmic reticulum membrane] + episterol [endoplasmic reticulum membrane] + 2.68998e-08 prot_P25628 [cytoplasm] -> CoA [endoplasmic reticulum membrane] + episteryl palmitoleate [endoplasmic reticulum membrane] | several | - | ARE1 [YCR048W] | -
r_0131_REVNo1: acyl-CoA:sterol acyltransferase (palmitoleoyl-CoA:episterol), ER membrane (reversible) (No1) | CoA [endoplasmic reticulum membrane] + episteryl palmitoleate [endoplasmic reticulum membrane] + 2.68998e-08 prot_P25628 [cytoplasm] -> palmitoleoyl-CoA(4-) [endoplasmic reticulum membrane] + episterol [endoplasmic reticulum membrane] | several | - | ARE1 [YCR048W] | -
arm_r_0132: acyl-CoA:sterol acyltransferase (palmitoleoyl-CoA:ergosterol), ER membrane (arm) | palmitoleoyl-CoA(4-) + ergosterol -> pmet_r_0132 | endoplasmic reticulum membrane | - | ARE1 [YCR048W] or ARE2 [YNR019W] | -
r_0133No1: acyl-CoA:sterol acyltransferase (palmitoleoyl-CoA:fecosterol), ER membrane (No1) | palmitoleoyl-CoA(4-) [endoplasmic reticulum membrane] + fecosterol [endoplasmic reticulum membrane] + 2.68998e-08 prot_P25628 [cytoplasm] -> CoA [endoplasmic reticulum membrane] + fecosteryl palmitoleate [endoplasmic reticulum membrane] | several | - | ARE1 [YCR048W] | -
r_0133_REVNo1: acyl-CoA:sterol acyltransferase (palmitoleoyl-CoA:fecosterol), ER membrane (reversible) (No1) | CoA [endoplasmic reticulum membrane] + fecosteryl palmitoleate [endoplasmic reticulum membrane] + 2.68998e-08 prot_P25628 [cytoplasm] -> palmitoleoyl-CoA(4-) [endoplasmic reticulum membrane] + fecosterol [endoplasmic reticulum membrane] | several | - | ARE1 [YCR048W] | -
r_0134No1: acyl-CoA:sterol acyltransferase (palmitoleoyl-CoA:lanosterol), ER membrane (No1) | palmitoleoyl-CoA(4-) [endoplasmic reticulum membrane] + lanosterol [endoplasmic reticulum membrane] + 2.68998e-08 prot_P25628 [cytoplasm] -> CoA [endoplasmic reticulum membrane] + lanosteryl palmitoleate [endoplasmic reticulum membrane] | several | - | ARE1 [YCR048W] | -
r_0134_REVNo1: acyl-CoA:sterol acyltransferase (palmitoleoyl-CoA:lanosterol), ER membrane (reversible) (No1) | CoA [endoplasmic reticulum membrane] + lanosteryl palmitoleate [endoplasmic reticulum membrane] + 2.68998e-08 prot_P25628 [cytoplasm] -> palmitoleoyl-CoA(4-) [endoplasmic reticulum membrane] + lanosterol [endoplasmic reticulum membrane] | several | - | ARE1 [YCR048W] | -
arm_r_2376: diacylglycerol acyltransferase (1-16:0, 2-16:1, 3-16:1), ER membrane (arm) | palmitoleoyl-CoA(4-) + diglyceride (1-16:0, 2-16:1) -> pmet_r_2376 | endoplasmic reticulum membrane | - | ARE1 [YCR048W] or ARE2 [YNR019W] or DGA1 [YOR245C] | -
arm_r_2377: diacylglycerol acyltransferase (1-16:0, 2-18:1, 3-16:1), ER membrane (arm) | palmitoleoyl-CoA(4-) + diglyceride (1-16:0, 2-18:1) -> pmet_r_2377 | endoplasmic reticulum membrane | - | ARE1 [YCR048W] or ARE2 [YNR019W] or DGA1 [YOR245C] | -
arm_r_2378: diacylglycerol acyltransferase (1-16:1, 2-16:1, 3-16:1), ER membrane (arm) | palmitoleoyl-CoA(4-) + diglyceride (1-16:1, 2-16:1) -> pmet_r_2378 | endoplasmic reticulum membrane | - | ARE1 [YCR048W] or ARE2 [YNR019W] or DGA1 [YOR245C] | -
arm_r_2379: diacylglycerol acyltransferase (1-16:1, 2-18:1, 3-16:1), ER membrane (arm) | palmitoleoyl-CoA(4-) + diglyceride (1-16:1, 2-18:1) -> pmet_r_2379 | endoplasmic reticulum membrane | - | ARE1 [YCR048W] or ARE2 [YNR019W] or DGA1 [YOR245C] | -
arm_r_2380: diacylglycerol acyltransferase (1-18:0, 2-16:1, 3-16:1), ER membrane (arm) | palmitoleoyl-CoA(4-) + diglyceride (1-18:0, 2-16:1) -> pmet_r_2380 | endoplasmic reticulum membrane | - | ARE1 [YCR048W] or ARE2 [YNR019W] or DGA1 [YOR245C] | -
arm_r_2381: diacylglycerol acyltransferase (1-18:0, 2-18:1, 3-16:1), ER membrane (arm) | palmitoleoyl-CoA(4-) + diglyceride (1-18:0, 2-18:1) -> pmet_r_2381 | endoplasmic reticulum membrane | - | ARE1 [YCR048W] or ARE2 [YNR019W] or DGA1 [YOR245C] | -
arm_r_2382: diacylglycerol acyltransferase (1-18:1, 2-16:1, 3-16:1), ER membrane (arm) | palmitoleoyl-CoA(4-) + diglyceride (1-18:1, 2-16:1) -> pmet_r_2382 | endoplasmic reticulum membrane | - | ARE1 [YCR048W] or ARE2 [YNR019W] or DGA1 [YOR245C] | -
arm_r_2383: diacylglycerol acyltransferase (1-18:1, 2-18:1, 3-16:1), ER membrane (arm) | palmitoleoyl-CoA(4-) + diglyceride (1-18:1, 2-18:1) -> pmet_r_2383 | endoplasmic reticulum membrane | - | ARE1 [YCR048W] or ARE2 [YNR019W] or DGA1 [YOR245C] | -

Genes: ARE1, ARE2, ERG24, ERG5, ERG26, ERG27, ERG25, ERG3, ERG2, ERG4, ERG11, NCP1, ERG7, ERG6, ERG1, ERG9, SLC1, TGL4, TGL5, DGA1, TGL1, YEH1, LDH1, TGL3, ATG15